One subsystem of AGORA2 Escherichia coli O104 H4 str H112180280, a genome-scale metabolic model of Escherichia coli O104 H4 str H112180280, version 2.01: 11 reactions and 10 genes.

1. 1-Phosphatidyl-1D-Myo-Inositol-3, 4-Bisphosphate 4-Phosphohydrolase, EC 3.1.3.66
   Water + 1-phosphatidyl-1D-myo-inositol 3,4-bisphosphate(5-) -> 1-phosphatidyl-1D-myo-inositol 3-phosphate(3-) + hydrogenphosphate  (cytosol)
   Genes: GQU_RS0200585

2. Inositol-1, 4, 5-Trisphosphate 3-Kinase
   ATP + 1D-myo-inositol 1,4,5-trisphosphate(6-) -> ADP + proton + 1D-myo-inositol 1,3,4,5-tetrakisphosphate(8-)  (cytosol)
   Genes: GQU_RS0206425 or WP_000570540.1

3. Inositol-1, 3, 4, 5-Trisphosphate 5-Phosphatase
   Water + 1D-myo-inositol 1,3,4,5-tetrakisphosphate(8-) -> 1D-myo-inositol 1,3,4-trisphosphate(6-) + hydrogenphosphate  (cytosol)
   Genes: WP_000589423.1

4. Inositol-1, 4, 5-Trisphosphate 5-Phosphatase
   Water + 1D-myo-inositol 1,4,5-trisphosphate(6-) -> (1R,2R,3R,4R,5R,6S)-2,3,5,6-tetrahydroxy-4-(phosphonatooxy)cyclohexyl phosphate + hydrogenphosphate  (cytosol)
   Genes: WP_000589423.1

5. Myo-Inositol 1-Phosphatase, EC 3.1.3.25
   Water + 1D-myo-inositol 1-phosphate(2-) -> myo-inositol + hydrogenphosphate  (cytosol)
   Genes: GQU_RS0216585

6. Inositol-3, 4-Bisphosphate 4-Phosphatase, EC 3.1.3.66
   Water + 1D-myo-Inositol 3,4-bisphosphate -> 1D-myo-inositol 3-phosphate(2-) + hydrogenphosphate  (cytosol)
   Genes: GQU_RS0200585

7. Myo-Inositol 3-Phosphatase, EC 3.1.3.25
   Water + 1D-myo-inositol 3-phosphate(2-) -> myo-inositol + hydrogenphosphate  (cytosol)
   Genes: GQU_RS0216585

8. Myo-Inositol 4-Phosphatase, EC 3.1.3.25
   Water + 1D-myo-inositol 4-phosphate(2-) -> myo-inositol + hydrogenphosphate  (cytosol)
   Genes: GQU_RS0216585

9. myo-Inositol-hexakisphosphate 6-phosphohydrolase
   Water + myo-inositol hexakisphosphate(12-) <-> myo-inositol 1,3,4,5,6-pentakisphosphate(10-) + hydrogenphosphate  (cytosol)
   Genes: WP_001132955.1 or GQU_RS0201540

10. Phosphatidylinositol-3,4,5-trisphosphate 3-phosphohydrolase
   Water + 1-phosphatidyl-1D-myo-inositol 3,4,5-trisphosphate(7-) <-> phosphatidylinositol 4,5-bisphosphate + hydrogenphosphate  (cytosol)
   Genes: WP_000491522.1

11. ATP:1-phosphatidyl-1D-myo-inositol-4-phosphate 5-phosphotransferase
   ATP + 1-phosphatidyl-1D-myo-inositol 4-phosphate(3-) <-> ADP + proton + phosphatidylinositol 4,5-bisphosphate  (cytosol)
   Genes: WP_000818618.1 or WP_000193393.1

Genes: GQU_RS0200585, WP_000589423.1, GQU_RS0206425, WP_000570540.1, GQU_RS0216585, WP_001132955.1, GQU_RS0201540, WP_000491522.1, WP_000818618.1, WP_000193393.1

Subsystem: Inositol phosphate metabolism